A KEGG organism pathway
Organism: Bacillus amyloliquefaciens LFB112 (Prokaryotes > Bacteria > Bacilli > Bacillus)
Genes are placed on KEGG's reference pathway by orthology. The organism may not use every step.

[Reactions]
* Genistein + ATP + H2O <=> Genistein 7-O-phosphate + AMP + Orthophosphate (R13681, EC 2.7.9.7). Catalysed by phenolic phosphate synthase: U722_17340.
* Genistein + ATP + H2O <=> Genistein 4'-O-phosphate + AMP + Orthophosphate (R13682, EC 2.7.9.7). Catalysed by phenolic phosphate synthase: U722_17340.

Name of this pathway: Degradation of flavonoids - Bacillus amyloliquefaciens LFB112
KEGG pathway bamf00946
Class: Metabolism > Biosynthesis of other secondary metabolites
